Pathway: Sulfur relay system - Halomonas sp. A3H3
KEGG pathway haah04122
Organism: Halomonas sp. A3H3 (Prokaryotes > Bacteria > other Gammaproteobacteria > Halomonas)
The steps and any description are KEGG's general ones. This genome's genes are matched to them by orthology.
Only part of this genome's gene assignments is listed here.
Class: Genetic Information Processing > Folding, sorting and degradation

Ubiquitin and ubiquitin-like proteins (Ubls) are signalling messengers that control many cellular functions, such as cell proliferation, apoptosis, and DNA repair. It is suggested that Ub-protein modification evolved from prokaryotic sulfurtransfer systems. Molybdenum cofactor (Moco) and thiamin are sulfur-containing cofactors whose biosynthesis includes a key sulfur transfer step that uses unique sulfur carrier proteins, MoaD and ThiS. Ubiquitin, MoaD, and ThiS are all structurally related proteins whose C-termini are activated through adenylation by homologous E1-like enzymes. s2T biosynthesis may share similar chemistry with Moco and thiamin synthesis. In Saccharomyces cerevisiae, Urm1 and Uba4 function as part of a ubl protein conjugation system, though they have sequence homology to bacterial sulfur-transfer enzymes and the ability to function in sulfur transfer.

## Interactions and regulation (reference wiring, genes placed by orthology)
- Key: -> activation, -| inhibition, => induced expression, =| repressed expression, --- binding, -+- dissociation, ..> indirect effect, -/- lost interaction, ... state change.
- iscS -> rhdA
- iscS -> tusA
- tusA -> tusD
- tusD -> tusE
- tusE -> mnmA (binding/association)
- iscS -> moeB

## Genes
- mnmA (HALA3H3_30061): tRNA-uridine 2-sulfurtransferase [K00566; EC 2.8.1.13]
- rhdA (HALA3H3_950146): thiosulfate/3-mercaptopyruvate sulfurtransferase [K01011; EC 2.8.1.1, 2.8.1.2]
- moaE (HALA3H3_830136): molybdopterin synthase catalytic subunit [K03635; EC 2.8.1.12]
- moaC (HALA3H3_830135): cyclic pyranopterin monophosphate synthase [K03637; EC 4.6.1.17]
- moaB (HALA3H3_510025): molybdopterin adenylyltransferase [K03638; EC 2.7.7.75]
- moaB (HALA3H3_890049): molybdopterin adenylyltransferase [K03638; EC 2.7.7.75]
- moaA (HALA3H3_510012): GTP 3',8-cyclase [K03639; EC 4.1.99.22]
- moaA (HALA3H3_890046): GTP 3',8-cyclase [K03639; EC 4.1.99.22]
- tusA (HALA3H3_590074): tRNA 2-thiouridine synthesizing protein A [K04085; EC 2.8.1.-]
- tusA (HALA3H3_800003): tRNA 2-thiouridine synthesizing protein A [K04085; EC 2.8.1.-]
- iscS (HALA3H3_200080): cysteine desulfurase [K04487; EC 2.8.1.7]
- tusD (HALA3H3_880061): tRNA 2-thiouridine synthesizing protein D [K07235; EC 2.8.1.-]
- HALA3H3_880063: conserved hypothetical protein [K07237]
- tusE (HALA3H3_880064): tRNA 2-thiouridine synthesizing protein E [K11179; EC 2.8.1.-]
- moeB (HALA3H3_710060): molybdopterin-synthase adenylyltransferase [K21029; EC 2.7.7.80]
